SRR9274656.asm1 (Gibbons-Lab/2021_microbiome_course_data): Transport, Inner Membrane (part 1 of 2)
Organism: an organism or community that the file does not name
205 reactions and 73 genes.
The model file names no subsystems; reactions are grouped by the subsystem or pathway that their identifiers have in BiGG, VMH, KEGG or MetaCyc, so a group may be only a fragment of its pathway.

reaction | equation | compartment | EC | gene rule | PMID
1,2 diacylglycerol transport via flipping (periplasm to cytoplasm, n-C12:0) | 1,2-Diacyl-sn-glycerol (didodecanoyl, n-C12:0) [periplasm] -> 1,2-Diacyl-sn-glycerol (didodecanoyl, n-C12:0) [cytosol] | several | - | - | -
1,2 diacylglycerol transport via flipping (periplasm to cytoplasm, n-C14:0) | 1,2-Diacyl-sn-glycerol (ditetradecanoyl, n-C14:0) [periplasm] -> 1,2-Diacyl-sn-glycerol (ditetradecanoyl, n-C14:0) [cytosol] | several | - | - | -
1,2 diacylglycerol transport via flipping (periplasm to cytoplasm, n-C14:1) | 1,2-Diacyl-sn-glycerol (ditetradec-7-enoyl, n-C14:1) [periplasm] -> 1,2-Diacyl-sn-glycerol (ditetradec-7-enoyl, n-C14:1) [cytosol] | several | - | - | -
1,2 diacylglycerol transport via flipping (periplasm to cytoplasm, n-C16:0) | 1,2-Diacyl-sn-glycerol (dihexadecanoyl, n-C16:0) [periplasm] -> 1,2-Diacyl-sn-glycerol (dihexadecanoyl, n-C16:0) [cytosol] | several | - | - | -
1,2 diacylglycerol transport via flipping (periplasm to cytoplasm, n-C16:1) | 1,2-Diacyl-sn-glycerol (dihexadec-9-enoyl, n-C16:1) [periplasm] -> 1,2-Diacyl-sn-glycerol (dihexadec-9-enoyl, n-C16:1) [cytosol] | several | - | - | -
1,2 diacylglycerol transport via flipping (periplasm to cytoplasm, n-C18:0) | 1,2-Diacyl-sn-glycerol (dioctadecanoyl, n-C18:0) [periplasm] -> 1,2-Diacyl-sn-glycerol (dioctadecanoyl, n-C18:0) [cytosol] | several | - | - | -
1,2 diacylglycerol transport via flipping (periplasm to cytoplasm, n-C18:1) | 1,2-Diacyl-sn-glycerol (dioctadec-11-enoyl, n-C18:1) [periplasm] -> 1,2-Diacyl-sn-glycerol (dioctadec-11-enoyl, n-C18:1) [cytosol] | several | - | - | -
(R)-Propane-1,2-diol facilitated transport (periplasm) | (R)-Propane-1,2-diol [periplasm] <-> (R)-Propane-1,2-diol [cytosol] | several | - | k141_13_194 | -
(S)-Propane-1,2-diol facilitated transport (periplasm) | (S)-Propane-1,2-diol [periplasm] <-> (S)-Propane-1,2-diol [cytosol] | several | - | k141_13_194 | -
1,4-alpha-D-glucan transport via ABC system (periplasm) | 1,4-alpha-D-glucan [periplasm] + ATP [cytosol] + H2O [cytosol] -> 1,4-alpha-D-glucan [cytosol] + ADP [cytosol] + H+ [cytosol] + Phosphate [cytosol] | several | - | k141_35_81 | -
2 5 diketo D gluconate transport via proton symport  reversible  periplasm | 2,5-diketo-D-gluconate [periplasm] + H+ [periplasm] -> 2,5-diketo-D-gluconate [cytosol] + H+ [cytosol] | several | - | - | -
2-Acyl-sn-glycero-3-phosphoethanolamine (n-C12:0) transporter via facilitated diffusion (periplasm) | 2-Acyl-sn-glycero-3-phosphoethanolamine (n-C12:0) [periplasm] -> 2-Acyl-sn-glycero-3-phosphoethanolamine (n-C12:0) [cytosol] | several | - | - | -
2-Acyl-sn-glycero-3-phosphoethanolamine (n-C14:0) transporter via facilitated diffusion (periplasm) | 2-Acyl-sn-glycero-3-phosphoethanolamine (n-C14:0) [periplasm] -> 2-Acyl-sn-glycero-3-phosphoethanolamine (n-C14:0) [cytosol] | several | - | - | -
2-Acyl-sn-glycero-3-phosphoethanolamine (n-C14:1) transporter via facilitated diffusion (periplasm) | 2-Acyl-sn-glycero-3-phosphoethanolamine (n-C14:1) [periplasm] -> 2-Acyl-sn-glycero-3-phosphoethanolamine (n-C14:1) [cytosol] | several | - | - | -
2-Acyl-sn-glycero-3-phosphoethanolamine (n-C16:0) transporter via facilitated diffusion (periplasm) | 2-Acyl-sn-glycero-3-phosphoethanolamine (n-C16:0) [periplasm] -> 2-Acyl-sn-glycero-3-phosphoethanolamine (n-C16:0) [cytosol] | several | - | - | -
2-Acyl-sn-glycero-3-phosphoethanolamine (n-C16:1) transporter via facilitated diffusion (periplasm) | 2-Acyl-sn-glycero-3-phosphoethanolamine (n-C16:1) [periplasm] -> 2-Acyl-sn-glycero-3-phosphoethanolamine (n-C16:1) [cytosol] | several | - | - | -
2-Acyl-sn-glycero-3-phosphoethanolamine (n-C18:0) transporter via facilitated diffusion (periplasm) | 2-Acyl-sn-glycero-3-phosphoethanolamine (n-C18:0) [periplasm] -> 2-Acyl-sn-glycero-3-phosphoethanolamine (n-C18:0) [cytosol] | several | - | - | -
2-Acyl-sn-glycero-3-phosphoethanolamine (n-C18:1) transporter via facilitated diffusion (periplasm) | 2-Acyl-sn-glycero-3-phosphoethanolamine (n-C18:1) [periplasm] -> 2-Acyl-sn-glycero-3-phosphoethanolamine (n-C18:1) [cytosol] | several | - | - | -
2-Acyl-sn-glycero-3-phosphoglycerol (n-C12:0) transporter via facilitated diffusion (periplasm) | 2-Acyl-sn-glycero-3-phosphoglycerol (n-C12:0) [periplasm] -> 2-Acyl-sn-glycero-3-phosphoglycerol (n-C12:0) [cytosol] | several | - | - | -
2-Acyl-sn-glycero-3-phosphoglycerol (n-C14:1) transporter via facilitated diffusion (periplasm) | 2-Acyl-sn-glycero-3-phosphoglycerol (n-C14:1) [periplasm] -> 2-Acyl-sn-glycero-3-phosphoglycerol (n-C14:1) [cytosol] | several | - | - | -
2-Acyl-sn-glycero-3-phosphoglycerol (n-C16:1) transporter via facilitated diffusion (periplasm) | 2-Acyl-sn-glycero-3-phosphoglycerol (n-C16:1) [periplasm] -> 2-Acyl-sn-glycero-3-phosphoglycerol (n-C16:1) [cytosol] | several | - | - | -
2-Acyl-sn-glycero-3-phosphoglycerol (n-C18:1) transporter via facilitated diffusion (periplasm) | 2-Acyl-sn-glycero-3-phosphoglycerol (n-C18:1) [periplasm] -> 2-Acyl-sn-glycero-3-phosphoglycerol (n-C18:1) [cytosol] | several | - | - | -
2 ketogluconate transporter | 2-Dehydro-D-gluconate [periplasm] + H+ [periplasm] -> 2-Dehydro-D-gluconate [cytosol] + H+ [cytosol] | several | - | - | -
4 Oxopentanoate transport via Na symport | 4 Oxopentanoate [periplasm] + Sodium [periplasm] -> 4 Oxopentanoate [cytosol] + Sodium [cytosol] | several | - | - | -
N-Acetyl-D-glucosamine transport via PEP:Pyr PTS  (periplasm) | N-Acetyl-D-glucosamine [periplasm] + Phosphoenolpyruvate [cytosol] -> N-Acetyl-D-glucosamine 6-phosphate [cytosol] + Pyruvate [cytosol] | several | - | k141_10_30 | -
Adenosine transport in via proton symport (periplasm) | Adenosine [periplasm] + H+ [periplasm] -> Adenosine [cytosol] + H+ [cytosol] | several | - | k141_20_206 | -
L-alanine transport via ABC system (periplasm) | L-Alanine [periplasm] + ATP [cytosol] + H2O [cytosol] -> ADP [cytosol] + L-Alanine [cytosol] + H+ [cytosol] + Phosphate [cytosol] | several | - | (k141_10_230 and k141_10_231) or (k141_10_231 and k141_34_316) or (k141_10_230 and k141_10_231 and k141_10_232 and k141_10_233) | -
L-alanine transport in via proton symport (periplasm) | L-Alanine [periplasm] + H+ [periplasm] -> L-Alanine [cytosol] + H+ [cytosol] | several | - | k141_6_87 | -
L-alanine transport in via sodium symport (periplasm) | L-Alanine [periplasm] + Sodium [periplasm] -> L-Alanine [cytosol] + Sodium [cytosol] | several | - | k141_19_48 | -
Ampicilin transport  periplasm | Ampicillin [periplasm] -> Ampicillin [cytosol] | several | - | - | -
L-arabinose transport via proton symport (periplasm) | L-Arabinose [periplasm] + H+ [periplasm] -> L-Arabinose [cytosol] + H+ [cytosol] | several | - | k141_6_101 | -
Arginine/agmatine antiport (periplasm) | Agmatine [cytosol] + L-Arginine [periplasm] <-> Agmatine [periplasm] + L-Arginine [cytosol] | several | - | - | -
L-arginine transport via ABC system (periplasm) | L-Arginine [periplasm] + ATP [cytosol] + H2O [cytosol] -> ADP [cytosol] + L-Arginine [cytosol] + H+ [cytosol] + Phosphate [cytosol] | several | 3.6.3.21 | k141_28_224 or k141_2_10 or k141_30_527 | -
L-aspartate transport via ABC system (periplasm) | L-Aspartate [periplasm] + ATP [cytosol] + H2O [cytosol] -> ADP [cytosol] + L-Aspartate [cytosol] + H+ [cytosol] + Phosphate [cytosol] | several | 3.6.3.21 | k141_2_10 or k141_30_455 or k141_30_527 or k141_34_318 | -
L-aspartate uptake via facillitated diffusion | L-Aspartate [periplasm] <-> L-Aspartate [cytosol] | several | - | k141_45_46 | -
Succinate:aspartate antiporter (periplasm) | L-Aspartate [periplasm] + Succinate [cytosol] <-> L-Aspartate [cytosol] + Succinate [periplasm] | several | - | k141_34_32 or k141_35_107 | -
Succinate transport via diffusion in (periplasm) | Succinate [periplasm] <-> Succinate [cytosol] | several | - | k141_45_46 | -
Succinate:fumarate antiporter (periplasm) | Fumarate [periplasm] + Succinate [cytosol] <-> Fumarate [cytosol] + Succinate [periplasm] | several | - | k141_34_32 or k141_35_107 | -
Fumarate transport via diffusion in (periplasm) | Fumarate [periplasm] <-> Fumarate [cytosol] | several | - | k141_45_46 | -
Succintate transport via proton symport (3 H) (periplasm) | 3 H+ [periplasm] + Succinate [periplasm] -> 3 H+ [cytosol] + Succinate [cytosol] | several | - | k141_35_107 | -
Succinate:malate antiporter (periplasm) | L-Malate [periplasm] + Succinate [cytosol] <-> L-Malate [cytosol] + Succinate [periplasm] | several | - | k141_34_32 or k141_35_107 | -
Succinate:D-tartrate antiporter (periplasm) | Succinate [cytosol] + D-tartrate [periplasm] <-> Succinate [periplasm] + D-tartrate [cytosol] | several | - | k141_35_107 | -
D Tartrate facilitated transport periplasm | D-tartrate [periplasm] <-> D-tartrate [cytosol] | several | - | k141_20_214 | -
L-asparate transport via proton symport (3 H) (periplasm) | L-Aspartate [periplasm] + 3 H+ [periplasm] -> L-Aspartate [cytosol] + 3 H+ [cytosol] | several | - | k141_35_107 | -
Calcium transport via ABC system (periplasm) | ATP [cytosol] + Calcium [periplasm] + H2O [cytosol] -> ADP [cytosol] + Calcium [cytosol] + H+ [cytosol] + Phosphate [cytosol] | several | 3.6.3.8 | k141_30_230 | -
Chloramphenicol transport via diffusion  periplasm to cytosol | Chloramphenicol [periplasm] -> Chloramphenicol [cytosol] | several | - | - | -
CO2 transporter via diffusion (periplasm) | CO2 [periplasm] <-> CO2 [cytosol] | several | - | none (spontaneous) | -
L-carnitine transport via ABC system (periplasm) | ATP [cytosol] + L-Carnitine [periplasm] + H2O [cytosol] -> ADP [cytosol] + L-Carnitine [cytosol] + H+ [cytosol] + Phosphate [cytosol] | several | - | k141_10_230 | -
Copper transport via ABC system (periplasm) | ATP [cytosol] + Copper [periplasm] + H2O [cytosol] -> ADP [cytosol] + Copper [cytosol] + H+ [cytosol] + Phosphate [cytosol] | several | 3.6.3.4 | k141_25_34 or k141_30_63 | -
Cytidine transport in via proton symport (periplasm) | Cytidine [periplasm] + H+ [periplasm] -> Cytidine [cytosol] + H+ [cytosol] | several | - | k141_20_206 | -
Co transport via diffusion (periplasm to cytosol) | Carbon monoxide [periplasm] <-> Carbon monoxide [cytosol] | several | - | none (spontaneous) | -
Deoxyadenosine transport in via proton symport (periplasm) | Deoxyadenosine [periplasm] + H+ [periplasm] -> Deoxyadenosine [cytosol] + H+ [cytosol] | several | - | k141_20_206 | -
D-alanine transport via ABC peptide transporter | D-Alanine [periplasm] + ATP [cytosol] + H2O [cytosol] -> ADP [cytosol] + D-Alanine [cytosol] + H+ [cytosol] + Phosphate [cytosol] | several | - | k141_10_230 and k141_10_232 and k141_10_233 | -
Deoxycytidine transport in via proton symport (periplasm) | Deoxycytidine [periplasm] + H+ [periplasm] -> Deoxycytidine [cytosol] + H+ [cytosol] | several | - | k141_20_206 | -
Deoxyguanosine transport in via proton symport (periplasm) | Deoxyguanosine [periplasm] + H+ [periplasm] -> Deoxyguanosine [cytosol] + H+ [cytosol] | several | - | k141_20_206 | -
Deoxyinosine transport in via proton symport (periplasm) | Deoxyinosine [periplasm] + H+ [periplasm] -> Deoxyinosine [cytosol] + H+ [cytosol] | several | - | k141_20_206 | -
Deoxyuridine transport in via proton symport (periplasm) | Deoxyuridine [periplasm] + H+ [periplasm] -> Deoxyuridine [cytosol] + H+ [cytosol] | several | - | k141_20_206 | -
1-deoxy-d-xyluose transport | 1-deoxy-D-xylulose [periplasm] + H+ [periplasm] -> 1-deoxy-D-xylulose [cytosol] + H+ [cytosol] | several | - | - | -
Ethanolamine transport in via proton symport | Ethanolamine [periplasm] + H+ [periplasm] -> Ethanolamine [cytosol] + H+ [cytosol] | several | - | k141_25_43 | -
Fatty-acid--CoA ligase (butanoate transport via vectoral Co-A coupling) | ATP [cytosol] + Butyrate (n-C4:0) [periplasm] + CoA [cytosol] + H+ [periplasm] -> AMP [cytosol] + Butanoyl-CoA [cytosol] + H+ [cytosol] + Diphosphate [cytosol] | several | - | k141_30_159 | -
Fatty-acid--CoA ligase (isovalerate transport via vectoral Co-A coupling) | 3-Methylbutanoic acid [periplasm] + ATP [cytosol] + CoA [cytosol] + H+ [periplasm] -> AMP [cytosol] + H+ [cytosol] + Isovaleryl-CoA [cytosol] + Diphosphate [cytosol] | several | - | k141_30_159 | -
Fatty-acid--CoA ligase (pentanoate / valerate transport via vectoral Co-A coupling) | ATP [cytosol] + CoA [cytosol] + H+ [periplasm] + Pentanoate [periplasm] -> AMP [cytosol] + H+ [cytosol] + Diphosphate [cytosol] + Pentanoyl-CoA [cytosol] | several | - | k141_30_146 or k141_30_159 or k141_30_504 | -
Formaldehyde transport via diffusion (periplasm) | Formaldehyde [periplasm] <-> Formaldehyde [cytosol] | several | - | none (spontaneous) | -
Iron (III) transport via ABC system (GTP) (periplasm) | Iron (Fe3+) [periplasm] + GTP [cytosol] + H2O [cytosol] -> Iron (Fe3+) [cytosol] + GDP [cytosol] + H+ [cytosol] + Phosphate [cytosol] | several | - | k141_36_256 | -
Enterochelin transport2 via ABC system periplasm | ATP [cytosol] + Enterochelin [cytosol] + H2O [cytosol] -> ADP [cytosol] + Enterochelin [periplasm] + H+ [cytosol] + Phosphate [cytosol] | several | - | k141_13_150 | -
Fructose transport via PEP:Pyr PTS (f6p generating) (periplasm) | D-Fructose [periplasm] + Phosphoenolpyruvate [cytosol] -> D-Fructose 6-phosphate [cytosol] + Pyruvate [cytosol] | several | - | k141_10_30 | -
D-fructose transport via PEP:Pyr PTS (periplasm) | D-Fructose [periplasm] + Phosphoenolpyruvate [cytosol] -> D-Fructose 1-phosphate [cytosol] + Pyruvate [cytosol] | several | - | k141_10_30 | -
L-fucose transport via proton symport (periplasm) | L-Fucose [periplasm] + H+ [periplasm] -> L-Fucose [cytosol] + H+ [cytosol] | several | - | k141_43_5 | -
Fumarate transport via proton symport (3 H) (periplasm) | Fumarate [periplasm] + 3 H+ [periplasm] -> Fumarate [cytosol] + 3 H+ [cytosol] | several | - | k141_34_32 or k141_35_107 | -
Sn-glycerol-3-phosphoglycerol transport via ABC system (periplasm) | ATP [cytosol] + Glycerophosphoglycerol [periplasm] + H2O [cytosol] -> ADP [cytosol] + Glycerophosphoglycerol [cytosol] + H+ [cytosol] + Phosphate [cytosol] | several | - | - | -
D-galactarte transport via proton symport, reversible (periplasm) | D-Galactarate [periplasm] + H+ [periplasm] -> D-Galactarate [cytosol] + H+ [cytosol] | several | - | k141_36_48 | -
D-galactose transport via ABC system (periplasm) | ATP [cytosol] + D-Galactose [periplasm] + H2O [cytosol] -> ADP [cytosol] + D-Galactose [cytosol] + H+ [cytosol] + Phosphate [cytosol] | several | 3.6.3.17 | k141_13_59 or k141_28_117 | -
D-galactose transport in via proton symport (periplasm) | D-Galactose [periplasm] + H+ [periplasm] -> D-Galactose [cytosol] + H+ [cytosol] | several | - | k141_6_101 | -
D-glucose transport via PEP:Pyr PTS (periplasm) | D-Glucose [periplasm] + Phosphoenolpyruvate [cytosol] -> D-Glucose 6-phosphate [cytosol] + Pyruvate [cytosol] | several | - | k141_10_30 | -
D-glucose transport in via proton symport (periplasm) | D-Glucose [periplasm] + H+ [periplasm] -> D-Glucose [cytosol] + H+ [cytosol] | several | - | k141_28_289 or k141_6_101 | -
L-glutamine transport via ABC system (periplasm) | ATP [cytosol] + L-Glutamine [periplasm] + H2O [cytosol] -> ADP [cytosol] + L-Glutamine [cytosol] + H+ [cytosol] + Phosphate [cytosol] | several | 3.6.3.21 | k141_2_10 or k141_30_455 | -
4-aminobutyrate/glutamate antiport (periplasm) | 4-Aminobutanoate [cytosol] + L-Glutamate [periplasm] <-> 4-Aminobutanoate [periplasm] + L-Glutamate [cytosol] | several | - | k141_33_72 | -
L-glutamate transport via ABC system (periplasm) | ATP [cytosol] + L-Glutamate [periplasm] + H2O [cytosol] -> ADP [cytosol] + L-Glutamate [cytosol] + H+ [cytosol] + Phosphate [cytosol] | several | 3.6.3.21 | k141_2_10 or k141_30_455 or k141_30_527 or k141_34_318 | -
Glyceraldehyde facilitated diffusion (periplasm) | D-Glyceraldehyde [periplasm] <-> D-Glyceraldehyde [cytosol] | several | - | k141_13_194 | -
Glycerol transport via channel (periplasm) | Glycerol [cytosol] <-> Glycerol [periplasm] | several | - | k141_13_194 (can also be spontaneous) | -
Glutathione export via ABC system (cytoplasm to periplasm) | ATP [cytosol] + Reduced glutathione [cytosol] + H2O [cytosol] -> ADP [cytosol] + Reduced glutathione [periplasm] + H+ [cytosol] + Phosphate [cytosol] | several | - | k141_13_99 or k141_35_93 or (k141_13_99 and k141_35_93) or (k141_35_111 and k141_35_93) | -
Bicarbonate transport (Na/HCO3 cotransport periplasme) | Bicarbonate [periplasm] + Sodium [periplasm] -> Bicarbonate [cytosol] + Sodium [cytosol] | several | - | k141_45_46 | -
H2O transport via diffusion (periplasm) | H2O [periplasm] <-> H2O [cytosol] | several | - | k141_13_194 (can also be spontaneous) | -
Hydrogen transport diffusion (periplasm) | Hydrogen [periplasm] <-> Hydrogen [cytosol] | several | - | none (spontaneous) | -
Mercury  Hg2  transport via diffusion  periplasm to cytoplasm | Mercury charged 2 [periplasm] -> Mercury charged 2 [cytosol] | several | - | - | -
L-histidine transport via ABC system (periplasm) | ATP [cytosol] + H2O [cytosol] + L-Histidine [periplasm] -> ADP [cytosol] + H+ [cytosol] + L-Histidine [cytosol] + Phosphate [cytosol] | several | 3.6.3.21 | k141_28_224 or k141_30_527 or (k141_10_230 and k141_10_231 and k141_10_232 and k141_10_233) | -
L-isoleucine transport via ABC system (periplasm) | ATP [cytosol] + H2O [cytosol] + L-Isoleucine [periplasm] -> ADP [cytosol] + H+ [cytosol] + L-Isoleucine [cytosol] + Phosphate [cytosol] | several | - | k141_30_527 or k141_34_316 or (k141_10_230 and k141_10_231) or (k141_10_231 and k141_34_316) or (k141_10_230 and k141_10_232 and k141_10_233) | -
Indole transport via proton symport, irreversible (periplasm) | H+ [periplasm] + Indole [periplasm] -> H+ [cytosol] + Indole [cytosol] | several | - | k141_13_145 or (k141_13_145 and k141_41_133) | -
L-alanyl-D-glutamate transport in via proton symport (periplasm) | L-alanine-D-glutamate [periplasm] + H+ [periplasm] -> L-alanine-D-glutamate [cytosol] + H+ [cytosol] | several | - | k141_6_87 | -
L-alanyl-L-glutamate transport in via proton symport (periplasm) | L-alanine-L-glutamate [periplasm] + H+ [periplasm] -> L-alanine-L-glutamate [cytosol] + H+ [cytosol] | several | - | k141_6_87 | -
L-leucine transport via ABC system (periplasm) | ATP [cytosol] + H2O [cytosol] + L-Leucine [periplasm] -> ADP [cytosol] + H+ [cytosol] + L-Leucine [cytosol] + Phosphate [cytosol] | several | - | k141_30_527 or k141_34_316 or (k141_10_230 and k141_10_231) or (k141_10_231 and k141_34_316) or (k141_10_230 and k141_10_232 and k141_10_233) or (k141_10_230 and k141_10_231 and k141_10_232 and k141_10_233) | -
L-Lyxose transport via proton symport (periplasm) | H+ [periplasm] + L-Lyxose [periplasm] -> H+ [cytosol] + L-Lyxose [cytosol] | several | - | k141_30_515 | -
Maltohexaose transport via ABC system (periplasm) | ATP [cytosol] + H2O [cytosol] + Maltohexaose [periplasm] -> ADP [cytosol] + H+ [cytosol] + Maltohexaose [cytosol] + Phosphate [cytosol] | several | - | k141_35_81 | -
Maltose transport via ABC system (periplasm) | ATP [cytosol] + H2O [cytosol] + Maltose [periplasm] -> ADP [cytosol] + H+ [cytosol] + Maltose [cytosol] + Phosphate [cytosol] | several | 3.6.3.19 | k141_35_81 | -
Maltose transport via PEP:Pyr PTS (periplasm) | Maltose [periplasm] + Phosphoenolpyruvate [cytosol] -> Maltose 6'-phosphate [cytosol] + Pyruvate [cytosol] | several | - | k141_10_30 | -
Malate transport via proton symport (3 H) (periplasm) | 3 H+ [periplasm] + L-Malate [periplasm] -> 3 H+ [cytosol] + L-Malate [cytosol] | several | - | k141_35_107 | -
2-O-alpha-mannosyl-D-glycerate transport via PEP:Pyr PTS (periplasm) | 2(alpha-D-Mannosyl)-D-glycerate [periplasm] + Phosphoenolpyruvate [cytosol] -> 2(alpha-D-Mannosyl-6-phosphate)-D-glycerate [cytosol] + Pyruvate [cytosol] | several | - | k141_10_30 | -
D-mannose transport via PEP:Pyr PTS (periplasm) | D-Mannose [periplasm] + Phosphoenolpyruvate [cytosol] -> D-Mannose 6-phosphate [cytosol] + Pyruvate [cytosol] | several | - | k141_10_30 | -
Cytosine transport in via proton symport  periplasm | 5-Methylcytosine [periplasm] + H+ [periplasm] -> 5-Methylcytosine [cytosol] + H+ [cytosol] | several | - | - | -
Methanol reversible transport via diffusion (periplasm) | Methanol [periplasm] <-> Methanol [cytosol] | several | - | none (spontaneous) | -
1-O-methyl-Beta-D-glucuronate transport via proton symport (periplasm) | H+ [periplasm] + 1-O-methyl-Beta-D-glucuronate [periplasm] -> H+ [cytosol] + 1-O-methyl-Beta-D-glucuronate [cytosol] | several | - | k141_30_558 | -
L-methionine transport via ABC system (periplasm) | ATP [cytosol] + H2O [cytosol] + L-Methionine [periplasm] -> ADP [cytosol] + H+ [cytosol] + L-Methionine [cytosol] + Phosphate [cytosol] | several | - | k141_10_148 or k141_28_162 or k141_28_238 or k141_30_527 | -
Passive diffusion | M-Xylene [periplasm] <-> M-Xylene [cytosol] | several | - | - | -
Nitrogen exchange, diffusion (periplasm) | Nitrogen [periplasm] <-> Nitrogen [cytosol] | several | - | - | -
Ammonia transport out via proton antiport | H+ [periplasm] + Ammonium [cytosol] -> H+ [cytosol] + Ammonium [periplasm] | several | - | k141_28_156 | -
Nitrate transport via ABC system (periplasm) | ATP [cytosol] + H2O [cytosol] + Nitrate [periplasm] -> ADP [cytosol] + H+ [cytosol] + Nitrate [cytosol] + Phosphate [cytosol] | several | 3.6.3.26 | k141_33_89 | -
Ornithine transport via ABC system (periplasm) | ATP [cytosol] + H2O [cytosol] + Ornithine [periplasm] -> ADP [cytosol] + H+ [cytosol] + Ornithine [cytosol] + Phosphate [cytosol] | several | 3.6.3.21 | k141_13_59 or k141_28_224 | -
Phosphatidate transport via ABC system (n-C12:0, periplasm) | ATP [cytosol] + H2O [cytosol] + 1,2-didodecanoyl-sn-glycerol 3-phosphate [cytosol] -> ADP [cytosol] + H+ [cytosol] + 1,2-didodecanoyl-sn-glycerol 3-phosphate [periplasm] + Phosphate [cytosol] | several | - | k141_13_99 | -
Phosphatidate transport via ABC system (n-C14:0, periplasm) | ATP [cytosol] + H2O [cytosol] + 1,2-ditetradecanoyl-sn-glycerol 3-phosphate [cytosol] -> ADP [cytosol] + H+ [cytosol] + 1,2-ditetradecanoyl-sn-glycerol 3-phosphate [periplasm] + Phosphate [cytosol] | several | - | k141_13_99 | -
Phosphatidate transport via ABC system (n-C14:1, periplasm) | ATP [cytosol] + H2O [cytosol] + 1,2-ditetradec-7-enoyl-sn-glycerol 3-phosphate [cytosol] -> ADP [cytosol] + H+ [cytosol] + 1,2-ditetradec-7-enoyl-sn-glycerol 3-phosphate [periplasm] + Phosphate [cytosol] | several | - | k141_13_99 | -